Diaphorobacter-nitroreducens (paromita98/RECONSTRUCTION-OF-GENOME-SCALE-METABOLIC-MODEL): beta-alanine degradation I
Organism: Diaphorobacter nitroreducens
4 reactions and 4 genes.

1. beta-alanine:2-oxoglutarate aminotransferase (rxn00657_c0), EC 2.6.1.120
   2-Oxoglutarate + beta-Alanine ⇌ L-Glutamate + 3-Oxopropanoate  (cytosol)
   Genes: NZ_CP016278_1_353876_352719

2. 3-Oxopropanoate:NAD+ oxidoreductase (decarboxylating, CoA-acetylating) (rxn00501_c0), EC 1.2.1.18
   NAD + CoA + 3-Oxopropanoate → CO2 + NADH + Acetyl-CoA  (cytosol)
   Genes: NZ_CP016278_1_1112624_1114087 or NZ_CP016278_1_2094797_2096215 or NZ_CP016278_1_3296461_3295019

3. 3-Oxopropanoate:NADP+ oxidoreductase (decarboxylating, CoA-acetylating) (rxn00502_c0), EC 1.2.1.18
   NADP + CoA + 3-Oxopropanoate → CO2 + NADPH + Acetyl-CoA  (cytosol)
   Genes: NZ_CP016278_1_1112624_1114087 or NZ_CP016278_1_2094797_2096215 or NZ_CP016278_1_3296461_3295019

4. 3-oxopropanoate:NADP+ oxidoreductase (CoA-malonylating) (rxn00532_c0), EC 1.2.1.18
   NADP + CoA + 3-Oxopropanoate ⇌ H+ + NADPH + Malonyl-CoA  (cytosol)
   Genes: NZ_CP016278_1_1112624_1114087 or NZ_CP016278_1_2094797_2096215 or NZ_CP016278_1_3296461_3295019